Model Exported from COBRA Toolbox (emilpaulitz/PCM): Nitrogen metabolism
Organism: an organism or community that the file does not name
5 reactions and 5 genes.

- alpha-Ketoglutarate, 2-Oxoglutarate + Glutamine + 2 H+, proton + 2 Reduced ferredoxin → 2 Glutamate + 2 Oxidized ferredoxin in the chloroplast. L-glutamate:ferredoxin oxidoreductase (transaminating) (EC 1.4.7.1), encoded by LOC100844360.
- Adenosine 5-triphosphate + Carbamate ⇌ Adenosine 5-diphosphate + H+, proton + Carbamoyl phosphate in the chloroplast. ATP:carbamate phosphotransferase (EC 6.3.5.5), encoded by LOC100834202 or lcl_NC_016132.3_prot_XP_003569229.1_5484.
- H+, proton + Bicarbonate ⇌ H2O, water + CO2, carbon dioxide in the chloroplast. carbonate hydro-lyase (carbon-dioxide-forming) (EC 4.2.1.1), encoded by LOC100834303.
- H2O, water + 2 Adenosine 5-triphosphate + CO2, carbon dioxide + Ammonia → 2 Adenosine 5-diphosphate + Orthophosphate + 3 H+, proton + Carbamoyl phosphate in the chloroplast. carbon-dioxide:ammonia ligase (ADP-forming,carbamate-phosphorylating) (EC 6.3.4.16), encoded by lcl_NC_016132.3_prot_XP_003569229.1_5484. Imported from aragem model, gpr from Uniprot
- H+, proton + Bicarbonate + Cyanate → CO2, carbon dioxide + Carbamate in the chloroplast. carbamate hydro-lyase; (EC 4.2.1.104), encoded by Potri.010G068200. Evidence and GPR from Uniprot or BRENDA